GLYOXYLATE AND DICARBOXYLATE METABOLISM in an organism or community that the file does not name
Subsystem of Reduced_model_CF_ZeLa_P2_Bio147 (LewisLabUCSD/iCHO3K), a genome-scale metabolic model of an organism or community that the file does not name. It holds 5 reactions and 7 genes.

reaction | equation | compartment | EC | gene rule | PMID
GLXO1: glyoxylate oxidase | h2o + NAD+ + glyoxylate -> 2 H+ + NADH + oxalate | cytosol | - | Ldha or Ldhb or Uevld or LOC100751672 | -
HPYRR2x: hydroxypyruvate reductase (NADH) | H+ + NADH + hydroxypyruvate -> NAD+ + (s)-glycerate | cytosol | - | Grhpr or Ldhb or Ldha or LOC100770821 | -
HPYRRx: hydroxypyruvate reductase (NADH) | H+ + NADH + hydroxypyruvate -> NAD+ + d-glycerate | cytosol | 1.1.1.26, 1.1.1.29, 1.1.1.81 | Grhpr or Ldhb or Ldha or LOC100770821 | -
GLYCK2: glycerate kinase | atp c10h12n5o13p3 + d-glycerate -> H+ + adp c10h12n5o10p2 + d-glycerate 2-phosphate | cytosol | 2.7.1.165, 2.7.1.31 | Glyctk | -
HPYRRy: Hydroxypyruvate reductase (NADPH) | H+ + NADPH + hydroxypyruvate -> NADP+ + d-glycerate | cytosol | 1.1.1, 1.1.1.79, 1.1.1.81 | Grhpr | -